One subsystem of AGORA2 Helicobacter pylori NQ4076, a genome-scale metabolic model of Helicobacter pylori NQ4076, version 2.01: 3 reactions and 3 genes.
Reactions are grouped by the subsystem they have in other AGORA2 strains.

1. CMP-N-acetylneuraminate:alpha-N-acetylneuraminyl-2,3-beta-D-galactoside alpha-2,8-N-acetylneuraminyltransferase
   CMP-N-acetyl-beta-neuraminate(2-) + alpha-N-acetylneuraminosyl-(2->3)-beta-D-galactosyl-(1->4)-beta-D-glucosylceramide(1-) ⇌ CMP + GD3 + proton  (cytoplasm)
   Genes: DV70_RS07030

2. CMP-N-acetylneuraminate:alpha-N-acetylneuraminyl-2,3-beta-D-galactoside alpha-2,8-N-acetylneuraminyltransferase
   alpha-N-Acetylneuraminyl-2,3-beta-D-galactosyl-R + CMP-N-acetyl-beta-neuraminate(2-) ⇌ alpha-N-Acetylneuraminyl-2,8-alpha-N-acetylneuraminyl-2,3-beta-D- galactosyl-R + CMP + proton  (cytoplasm)
   Genes: DV70_RS07030

3. UDP-alpha-D-galactose:D-galactosyl-(1->4)-beta-D-glucosyl-R 3-beta-galactosyltransferase
   D-Galactosyl-1,4-beta-D-glucosyl-R + UDP-D-galactose(2-) ⇌ D-Galactosyl-1,3-beta-D-galactosyl-1,4-beta-D-glucosyl-R + proton + UDP  (cytoplasm)
   Genes: DV70_RS06735 or WP_001142224.1

Genes: DV70_RS07030, DV70_RS06735, WP_001142224.1

Subsystem: N-glycan degradation